Drug metabolism - cytochrome P450 in Lachnospiraceae bacterium CIM:MAG 844 / Firmicutes bacterium CAG:95 (metagenomic species pangenome msp_0060)
Subsystem of Gut microbiome atlas model msp_0060, a genome-scale metabolic model of Lachnospiraceae bacterium CIM:MAG 844 / Firmicutes bacterium CAG:95 (metagenomic species pangenome msp_0060). It holds 6 reactions.
The model file names no subsystems; reactions are grouped by the subsystem or pathway that their identifiers have in BiGG, VMH, KEGG or MetaCyc, so a group may be only a fragment of its pathway.

1. rxn11789, EC 2.4.1.17
   UDPglucuronate + Codeine <=> UDP + Codeine-6-glucuronide  (cytosol)

2. rxn11790, EC 2.4.1.17
   UDPglucuronate + Morphine <=> UDP + Morphine-3-glucuronide  (cytosol)

3. rxn11791, EC 2.4.1.17
   UDPglucuronate + Morphine <=> UDP + Morphine-6-glucuronide  (cytosol)

4. alcophosphamide:NAD+ oxidoreductase (rxn11809), EC 1.1.1.1
   NADH + H+ + Aldophosphamide <=> NAD + Alcophosphamide  (cytosol)

5. 2-phenyl-1,3-propanediol monocarbamate:NAD+ oxidoreductase (rxn11834), EC 1.1.1.1
   NADH + H+ + 3-Carbamoyl-2-phenylpropionaldehyde => NAD + 2-Phenyl-1,3-propanediol monocarbamate  (cytosol)

6. 4-hydroxy-5-phenyltetrahydro-1,3-oxazin-2-one:NAD+ oxidoreductase (rxn11838), EC 1.1.1.1
   NADH + H+ + 5-Phenyl-1,3-oxazinane-2,4-dione => NAD + 4-Hydroxy-5-phenyltetrahydro-1,3-oxazin-2-one  (cytosol)